crotonyl-CoA/ethylmalonyl-CoA/hydroxybutyryl-CoA cycle (engineered) in Roseibium suaedae
Subsystem of Roseibium_suaedae (AuReMe/HoloInteract), a genome-scale metabolic model of Roseibium suaedae. It holds 5 reactions and 4 genes.

1. malate synthase G (MALSYN-RXN)
   acetyl-CoA + H2O + glyoxylate => H+ + (S)-malate + CoA  (cytosol)
   Genes: BUA94_RS04990

2. crotonyl-CoA carboxylase/reductase (RXN-18384)
   acryloyl-CoA + CO2 + NADPH => (R)-methylmalonyl-CoA + NADP+  (cytosol)
   Genes: BUA94_RS17195

3. methylmalonyl-CoA mutase (METHYLMALONYL-COA-MUT-RXN)
   (R)-methylmalonyl-CoA <=> succinyl-CoA  (cytosol)
   Genes: BUA94_RS05185

4. crotonyl-CoA carboxylase/reductase (RXN-8957)
   crotonyl-CoA + CO2 + NADPH => (2S)-ethylmalonyl-CoA + NADP+  (cytosol)
   Genes: BUA94_RS17195

5. methylmalonyl-CoA epimerase (RXN-16391)
   (2S)-ethylmalonyl-CoA => (2R)-ethylmalonyl-CoA  (cytosol)
   Genes: BUA94_RS21720